One subsystem of Listeria monocytogenes ATCC 19117 (complicatedZ/CGP), a genome-scale metabolic model of Listeria monocytogenes ATCC 19117: 35 reactions and 33 genes.

1. alcophosphamide:NAD+ oxidoreductase
   Aldophosphamide + H+ + NADH <-> Alcophosphamide + NAD+  (cytosol)
   Genes: ATE45_RS08355 or WP_003725785.1 or WP_003727278.1 or ATE45_RS10685 or WP_003721578.1 or WP_003729754.1

2. 4-Chlorobiphenyl Reductase
   4-Monochloro-biphenyl + H+ + NADPH + O2 -> cis-2,3-Dihydro-2,3-dihydroxy-4-chlorobiphenyl + NADP+  (cytosol)
   Genes: WP_003726662.1

3. 2-carboxybenzaldehyde dehydrogenase
   H2O + NAD+ + o-Formylbenzoic acid <-> 2 H+ + NADH + Phthalate  (cytosol)
   Genes: ATE45_RS09700 or WP_003725380.1

4. 2-Hydroxy-6-oxo-6-(2-carboxyphenyl)-hexa-2,4-dienoate hydrolase
   2-Hydroxy-6-oxo-6-(2-carboxyphenyl)-hexa-2,4-dienoate + H2O <-> H+ + 2-Oxopent-4-enoate + Phthalate  (cytosol)
   Genes: ATE45_RS08485

5. 2-Hydroxy-6-oxo-(2-aminophenyl)-hexa-2,4-dienoate benzoylhydrolase
   2-Hydroxy-6-oxo-(2-aminophenyl)-hexa-2,4-dienoate + H2O <-> anthranilate + H+ + 2-Oxopent-4-enoate  (cytosol)
   Genes: ATE45_RS08485

6. 2-Hydroxy-6-oxo-octa-2,4-dienoate acylhydrolase
   2-Hydroxy-6-oxo-octa-2,4-dienoate + H2O <-> H+ + 2-Oxopent-4-enoate + Propionate  (cytosol)
   Genes: ATE45_RS08485

7. Cyclohexylamine:oxygen oxidoreductase (deaminating)
   Cyclohexylamine + H2O + O2 -> Cyclohexanone + Hydrogen peroxide + Ammonium  (cytosol)
   Genes: ATE45_RS12755 or WP_003725772.1

8. Acetyl-CoA:chloramphenicol O3-acetyltransferase
   Acetyl-CoA + Chloramphenicol <-> Chloramphenicol 3-acetate + CoA  (cytosol)
   Genes: ATE45_RS05620 or WP_003725903.1

9. cis-3-Chloro-2-propene-1-ol:NAD+ oxidoreductase
   cis-3-Chloro-2-propene-1-ol + NAD+ <-> cis-3-Chloroallyl aldehyde + H+ + NADH  (cytosol)
   Genes: WP_003725785.1 or WP_003727278.1 or ATE45_RS08355 or WP_003721578.1 or WP_003729754.1 or ATE45_RS10685

10. Cyromazine hydrolase
   Cyclopropylmelamine + H2O + H+ <-> N-Cyclopropylammeline + Ammonium  (cytosol)
   Genes: ATE45_RS09930

11. N-Cyclopropylammeline Hydrolase
   N-Cyclopropylammeline + H2O + H+ <-> N-Cyclopropylammelide + Ammonium  (cytosol)
   Genes: ATE45_RS09930

12. N-Cyclopropylammelide Hydrolase
   N-Cyclopropylammelide + H2O + H+ <-> Cyanuric acid + Cyclopropylamine  (cytosol)
   Genes: ATE45_RS09930

13. citalopram aldehyde:oxygen oxidoreductase
   Citalopram aldehyde + H2O + O2 -> Citalopram propionic acid + Hydrogen peroxide + H+  (cytosol)
   Genes: WP_003734728.1

14. Dichloromethane chloride-lyase (chloride-hydrolysing)
   Dichloromethane + H2O <-> 2 Hydrochloric Acid + formaldehyde  (cytosol)
   Genes: WP_003726183.1 or ATE45_RS07445

15. formaldehyde:NAD+ oxidoreductase (mycothiol-formylating)
   formaldehyde + Mycothiol + NAD+ <-> H+ + NADH + S-Formylmycothiol  (cytosol)
   Genes: WP_003725380.1 or ATE45_RS09700

16. 5-deoxy-5-fluorocytidine aminohydrolase
   5-Deoxy-5-fluorocytidine + H2O + H+ <-> 5-Deoxy-5-fluorouridine + Ammonium  (cytosol)
   Genes: ATE45_RS09315

17. 5-fluorouridine monophosphate:diphosphate phospho-alpha-D-ribosyl-transferase
   5-Fluorouracil + H+ + 5-Phospho-alpha-D-ribose 1-diphosphate <-> 5-Fluorouridine monophosphate + Diphosphate  (cytosol)
   Genes: WP_003722245.1 or ATE45_RS11485

18. 2-hydroxybiphenyl-2-sulfinate sulfohydrolase
   H2O + 2-(2-Hydroxyphenyl)benzenesulfinate <-> 2-Hydroxybiphenyl + H+ + Sulfite  (cytosol)
   Genes: ATE45_RS03420

19. Trichloroethanol:NAD+ Oxidoreductase, EC 1.1.1.1
   Chloral Hydrate + H+ + NADH -> Trichloroethanol + H2O + NAD+  (cytosol)
   Genes: WP_003725785.1 or WP_003727278.1 or ATE45_RS08355 or WP_003721578.1 or WP_003729754.1 or ATE45_RS10685

20. 4-Hydroxymethylsalicylaldehyde: NAD+ Oxidoreductase
   2-Hydroxy-4-hydroxymethyl-benzaldehyde + H2O + NAD+ <-> 4-Hydroxymethylsalicylate + 2 H+ + NADH  (cytosol)
   Genes: ATE45_RS09700 or WP_003725380.1

21. 1-Hydroxy-2-naphthaldehyde: NAD+ Oxidoreductase
   1-Hydroxy-2-naphthaldehyde + H2O + NAD+ <-> 1-Hydroxy-2-naphthoate + 2 H+ + NADH  (cytosol)
   Genes: ATE45_RS09700 or WP_003725380.1

22. 4-hydroxy-5-phenyltetrahydro-1,3-oxazin-2-one:NAD+ oxidoreductase
   4-Hydroxy-5-phenyltetrahydro-1,3-oxazin-2-one + NAD+ <-> 5-Phenyl-1,3-oxazinane-2,4-dione + H+ + NADH  (cytosol)
   Genes: WP_003729754.1 or WP_003721578.1 or ATE45_RS10685 or WP_003727278.1 or WP_003725785.1 or ATE45_RS08355

23. 4-Isopropenyl-2-oxy-cyclohexanecarboxyl-CoA Hydrolase
   4-Isopropenyl-2-ketocyclohexane-1-carboxyl-CoA + H2O <-> 3-Isopropenylpimelyl-CoA + H+  (cytosol)
   Genes: ATE45_RS08485

24. ATP:5-methyldeoxycytidine-5-phosphate phosphotransferase
   ATP + Deoxy-5-methylcytidylate <-> 5-Methyldeoxycytidine diphosphate + ADP  (cytosol)
   Genes: WP_003723449.1

25. 3-Methylsalicylaldehyde: NAD+ Oxidoreductase
   H2O + 2-Hydroxy-3-methylbenzaldehyde + NAD+ <-> 3-Methylsalicylate + 2 H+ + NADH  (cytosol)
   Genes: WP_003725380.1 or ATE45_RS09700

26. 1-Naphthaldehyde: NAD+ Oxidoreductase
   1-Naphthaldehyde + H2O + NAD+ <-> alpha-Naphthoic acid + 2 H+ + NADH  (cytosol)
   Genes: WP_003725380.1 or ATE45_RS09700

27. 2-Naphthaldehyde: NAD+ Oxidoreductase
   2-Naphthaldehyde + H2O + NAD+ <-> beta-Naphthoic acid + 2 H+ + NADH  (cytosol)
   Genes: WP_003725380.1 or ATE45_RS09700

28. 6-oxocyclohex-1-ene-1-carbonyl-CoA hydrolase (decyclizing)
   6-Ketoxycyclohex-1-ene-1-carboxyl-CoA + 2 H2O <-> 3-Hydroxypimelyl-CoA + H+  (cytosol)
   Genes: ATE45_RS08485

29. 6-Oxo-2-hydroxy-7-(4-chlorophenyl)-3,8,8-trichloroocta-2E,4E,7E-trienoate hydrolase
   6-Oxo-2-hydroxy-7-(4-chlorophenyl)-3,8,8-trichloroocta-2E,4E,7E- trienoate + H2O <-> 2-(4-Chlorophenyl)-3,3-dichloropropenoate + H+ + 2-Hydroxy-3-chloropenta-2,4-dienoate  (cytosol)
   Genes: ATE45_RS08485

30. 2-phenyl-1,3-propanediol monocarbamate:NAD+ oxidoreductase
   2-Phenyl-1,3-propanediol monocarbamate + NAD+ <-> 3-Carbamoyl-2-phenylpropionaldehyde + H+ + NADH  (cytosol)
   Genes: WP_003727278.1 or WP_003725785.1 or ATE45_RS08355 or WP_003729754.1 or WP_003721578.1 or ATE45_RS10685

31. ATP:streptomycin 6-phosphotransferase
   ATP + Streptomycin <-> ADP + Streptomycin 6-phosphate  (cytosol)
   Genes: WP_003726638.1 or ATE45_RS11170

32. Styrene-oxide isomerase
   Styrene oxide <-> phenylacetaldehyde  (cytosol)
   Genes: WP_003724727.1

33. trans-3-Chloro-2-propene-1-ol:NAD+ oxidoreductase
   NAD+ + trans-3-Chloro-2-propene-1-ol <-> H+ + NADH + trans-3-Chloroallyl aldehyde  (cytosol)
   Genes: ATE45_RS10685 or WP_003721578.1 or WP_003729754.1 or ATE45_RS08355 or WP_003725785.1 or WP_003727278.1

34. 6-thioinosine 5-monophosphate:NAD+ oxidoreductase
   6-Thioinosine 5-monophosphate + H2O + NAD+ <-> 6-Thioxanthine 5-monophosphate + H+ + NADH  (cytosol)
   Genes: WP_003722118.1

35. ATP:viomycin O-phosphotransferase
   ATP + Viomycin <-> ADP + H+ + O-Phosphoviomycin  (cytosol)
   Genes: WP_003727428.1 or WP_003725530.1 or ATE45_RS09835 or WP_003726114.1 or WP_003727871.1 or WP_003724492.1

Subsystem: Xenobiotics metabolism